Pseudogracilibacillus_sp_MAG_01_testmultiplegenomes (TheMEMOLab/SalmonMicrobialGenomeAtlas_SMGA): Histidine metabolism
Organism: an organism or community that the file does not name
8 reactions and 10 genes.

1. ATP phosphoribosyltransferase, EC 2.4.2.17
   ATP + 5-Phospho-alpha-D-ribose 1-diphosphate -> Diphosphate + 1-(5-Phosphoribosyl)-ATP  (cytosol)
   Genes: Pseudogracilibacillus_sp._MAG_01__testmultiplegenomes.RAST.CDS.1584

2. histidinol-phosphatase, EC 3.1.3.15
   H2O + L-Histidinol phosphate -> L-Histidinol + phosphate  (cytosol)
   Genes: Pseudogracilibacillus_sp._MAG_01__testmultiplegenomes.RAST.CDS.1586

3. L-histidinol:NAD+ oxidoreductase
   L-Histidinol + NAD+ <-> H+ + L-Histidinal + NADH  (cytosol)
   Genes: Pseudogracilibacillus_sp._MAG_01__testmultiplegenomes.RAST.CDS.1583 or Pseudogracilibacillus_sp._MAG_01__testmultiplegenomes.RAST.CDS.499

4. L-histidinal:NAD+ oxidoreductase
   H2O + L-Histidinal + NAD+ -> 2 H+ + L-histidine + NADH  (cytosol)
   Genes: Pseudogracilibacillus_sp._MAG_01__testmultiplegenomes.RAST.CDS.499 or Pseudogracilibacillus_sp._MAG_01__testmultiplegenomes.RAST.CDS.1583

5. imidazoleglycerol-phosphate dehydratase, EC 4.2.1.19
   D-erythro-1-(Imidazol-4-yl)glycerol 3-phosphate -> H2O + 3-(Imidazol-4-yl)-2-oxopropyl phosphate  (cytosol)
   Genes: Pseudogracilibacillus_sp._MAG_01__testmultiplegenomes.RAST.CDS.501

6. Imidazole Acetaldeyde Dehydrogenase, EC 1.2.1.3
   H2O + imidazole-4-acetaldehyde + NAD+ -> 2 H+ + imidazol-4-ylacetate + NADH  (cytosol)
   Genes: Pseudogracilibacillus_sp._MAG_01__testmultiplegenomes.RAST.CDS.325 or Pseudogracilibacillus_sp._MAG_01__testmultiplegenomes.RAST.CDS.1016 or Pseudogracilibacillus_sp._MAG_01__testmultiplegenomes.RAST.CDS.1515

7. iad[c] amidohydrolase
   H2O + Indole-3-acetamide -> indole-3-acetate + Ammonium  (cytosol)
   Genes: Pseudogracilibacillus_sp._MAG_01__testmultiplegenomes.RAST.CDS.1292

8. 1-(5-phosphoribosyl)-5-[(5-phosphoribosylamino)methylideneamino)imidazole-4-carboxamide isomerase, EC 5.3.1.16
   1-(5-Phosphoribosyl)-5-[(5-phosphoribosylamino)methylideneamino]imidazole-4-carboxamide <-> 5-[(5-phospho-1-deoxyribulos-1-ylamino)methylideneamino]-1-(5-phosphoribosyl)imidazole-4-carboxamide  (cytosol)
   Genes: Pseudogracilibacillus_sp._MAG_01__testmultiplegenomes.RAST.CDS.502

Genes: Pseudogracilibacillus_sp._MAG_01__testmultiplegenomes.RAST.CDS.1584, Pseudogracilibacillus_sp._MAG_01__testmultiplegenomes.RAST.CDS.1583, Pseudogracilibacillus_sp._MAG_01__testmultiplegenomes.RAST.CDS.499, Pseudogracilibacillus_sp._MAG_01__testmultiplegenomes.RAST.CDS.1586, Pseudogracilibacillus_sp._MAG_01__testmultiplegenomes.RAST.CDS.501, Pseudogracilibacillus_sp._MAG_01__testmultiplegenomes.RAST.CDS.325, Pseudogracilibacillus_sp._MAG_01__testmultiplegenomes.RAST.CDS.1016, Pseudogracilibacillus_sp._MAG_01__testmultiplegenomes.RAST.CDS.1515, Pseudogracilibacillus_sp._MAG_01__testmultiplegenomes.RAST.CDS.1292, Pseudogracilibacillus_sp._MAG_01__testmultiplegenomes.RAST.CDS.502